bin1.mdl (vicru93/Community-scale-metabolic-modelling-in-AD), a genome-scale metabolic model of an organism or community that the file does not name: subsystems with one or two reactions
The model file names no subsystems; reactions are grouped by the subsystem or pathway that their identifiers have in BiGG, VMH, KEGG or MetaCyc, so a group may be only a fragment of its pathway.

methylglyoxal degradation VI
1. (R)-Propane-1,2-diol:NAD+ oxidoreductase, EC 1.1.1.77
   NAD + (R)-1,2-Propanediol <=> NADH + H+ + D-Lactaldehyde  (cytosol)
   Genes: bin1_IDBA_re-assembly_contigs.fa_assembly.RAST.CDS.1519_mRNA and bin1_IDBA_re-assembly_contigs.fa_assembly.RAST.CDS.1519

Amino Acid Metabolism
1. aminopeptidase, EC 3.4.13.18
   H2O + gly-asp-L <=> Glycine + L-Aspartate  (cytosol)
   Genes: bin1_IDBA_re-assembly_contigs.fa_assembly.RAST.CDS.957 and bin1_IDBA_re-assembly_contigs.fa_assembly.RAST.CDS.957_mRNA
2. methionyl aminopeptidase
   H2O + gly-glu-L <=> L-Glutamate + Glycine  (cytosol)
   Genes: bin1_IDBA_re-assembly_contigs.fa_assembly.RAST.CDS.957 and bin1_IDBA_re-assembly_contigs.fa_assembly.RAST.CDS.957_mRNA

S-adenosyl-L-methionine cycle I
1. S-ribosylhomocysteine lyase, EC 4.4.1.21
   S-Ribosylhomocysteine => Homocysteine + 4-5-dihydroxy-2-3-pentanedione  (cytosol)
   Genes: bin1_IDBA_re-assembly_contigs.fa_assembly.RAST.CDS.735

(aminomethyl)phosphonate degradation
1. diphosphate phosphohydrolase, EC 3.6.1.1
   H2O + PPi => 2 Phosphate + H+  (cytosol)
   Genes: bin1_IDBA_re-assembly_contigs.fa_assembly.RAST.CDS.1798_mRNA and bin1_IDBA_re-assembly_contigs.fa_assembly.RAST.CDS.1643 and bin1_IDBA_re-assembly_contigs.fa_assembly.RAST.CDS.1643_mRNA and bin1_IDBA_re-assembly_contigs.fa_assembly.RAST.CDS.1798

D-arabinose degradation II
1. D-arabinose aldose-ketose-isomerase, EC 5.3.1.3
   D-Arabinose <=> D-Ribulose  (cytosol)
   Genes: bin1_IDBA_re-assembly_contigs.fa_assembly.RAST.CDS.1679 and bin1_IDBA_re-assembly_contigs.fa_assembly.RAST.CDS.1680

Cysteine Metabolism
1. O3-acetyl-L-serine:thiosulfate 2-amino-2-carboxyethyltransferase (reducing, L-cysteine-forming), EC 2.5.1.49, 2.5.1.47
   H2S2O3 + O-Acetyl-L-serine + trdrd => Acetate + H+ + Sulfite + L-Cysteine + trdox  (cytosol)
   Genes: bin1_IDBA_re-assembly_contigs.fa_assembly.RAST.CDS.820_mRNA and bin1_IDBA_re-assembly_contigs.fa_assembly.RAST.CDS.379 and bin1_IDBA_re-assembly_contigs.fa_assembly.RAST.CDS.820 and bin1_IDBA_re-assembly_contigs.fa_assembly.RAST.CDS.379_mRNA
2. Adenosine 3',5'-bisphosphate 3'-phosphohydrolase, EC 3.1.3.7
   H2O + Adenosine 3-5-bisphosphate => Phosphate + AMP  (cytosol)
   Genes: bin1_IDBA_re-assembly_contigs.fa_assembly.RAST.CDS.45_mRNA and bin1_IDBA_re-assembly_contigs.fa_assembly.RAST.CDS.45

Taurine and hypotaurine metabolism
1. ATP:acetate phosphotransferase, EC 2.7.2.1, 2.7.2.15
   ATP + Acetate <=> ADP + Acetylphosphate  (cytosol)
   Genes: bin1_IDBA_re-assembly_contigs.fa_assembly.RAST.CDS.211_mRNA and bin1_IDBA_re-assembly_contigs.fa_assembly.RAST.CDS.211
2. acetyl-CoA:phosphate acetyltransferase, EC 2.3.1.8
   Phosphate + Acetyl-CoA => CoA + Acetylphosphate  (cytosol)

Transport, Peroxisomal
1. H2Ot5
   H2O [extracellular space] <=> H2O [cytosol]
   Genes: bin1_IDBA_re-assembly_contigs.fa_assembly.RAST.CDS.1442 and bin1_IDBA_re-assembly_contigs.fa_assembly.RAST.CDS.1443 and bin1_IDBA_re-assembly_contigs.fa_assembly.RAST.CDS.1442_mRNA and bin1_IDBA_re-assembly_contigs.fa_assembly.RAST.CDS.1443_mRNA
2. CO2 transporter via diffusion
   CO2 [extracellular space] <=> CO2 [cytosol]

Selenoamino acid metabolism
1. ATP:L-selenomethione S-adenosyltransferase, EC 2.5.1.6
   H2O + ATP + Selenomethionine => Phosphate + PPi + H+ + Se-Adenosylselenomethionine  (cytosol)
   Genes: bin1_IDBA_re-assembly_contigs.fa_assembly.RAST.CDS.1123 and bin1_IDBA_re-assembly_contigs.fa_assembly.RAST.CDS.1123_mRNA

L-lysine biosynthesis I
1. L-Aspartate-4-semialdehyde hydro-lyase (adding pyruvate and cyclizing), EC 4.2.1.52
   Pyruvate + L-Aspartate4-semialdehyde => 2 H2O + H+ + Dihydrodipicolinate  (cytosol)
   Genes: bin1_IDBA_re-assembly_contigs.fa_assembly.RAST.CDS.1599_mRNA and bin1_IDBA_re-assembly_contigs.fa_assembly.RAST.CDS.1599

Teichoic acid biosynthesis
1. trans-hexaprenyltranstransferase, EC 2.5.1.-, 2.5.1.30
   Isopentenyldiphosphate + all-trans-Hexaprenyl diphosphate => PPi + H+ + all-trans-Heptaprenyl diphosphate  (cytosol)
   Genes: bin1_IDBA_re-assembly_contigs.fa_assembly.RAST.CDS.602 and bin1_IDBA_re-assembly_contigs.fa_assembly.RAST.CDS.602_mRNA

Carbon fixation in photosynthetic organisms
1. Sedoheptulose 1,7-bisphosphate D-glyceraldehyde-3-phosphate-lyase, EC 4.1.2.-, 4.1.2.13
   Sedoheptulose 1,7-bisphosphate <=> Glycerone-phosphate + D-Erythrose4-phosphate  (cytosol)
   Genes: bin1_IDBA_re-assembly_contigs.fa_assembly.RAST.CDS.974 and bin1_IDBA_re-assembly_contigs.fa_assembly.RAST.CDS.974_mRNA and bin1_IDBA_re-assembly_contigs.fa_assembly.RAST.CDS.1174 and bin1_IDBA_re-assembly_contigs.fa_assembly.RAST.CDS.1174_mRNA
2. D-Fructose 6-phosphate:D-glyceraldehyde-3-phosphate glycolaldehyde transferase, EC 2.2.1.1
   D-fructose-6-phosphate + Glyceraldehyde3-phosphate <=> D-Xylulose5-phosphate + D-Erythrose4-phosphate  (cytosol)
   Genes: bin1_IDBA_re-assembly_contigs.fa_assembly.RAST.CDS.564 and bin1_IDBA_re-assembly_contigs.fa_assembly.RAST.CDS.564_mRNA

Purine and Pyrimidine Biosynthesis
1. guanylate kinase (GMP:dATP)
   H+ + dATP + GMP <=> GDP + dADP  (cytosol)
   Genes: bin1_IDBA_re-assembly_contigs.fa_assembly.RAST.CDS.312 and bin1_IDBA_re-assembly_contigs.fa_assembly.RAST.CDS.312_mRNA

Lipoic acid metabolism
1. ATP:lipoate adenylyltransferase, EC 2.7.7.63
   ATP + Lipoate => PPi + Lipoyl-AMP  (cytosol)
   Genes: bin1_IDBA_re-assembly_contigs.fa_assembly.RAST.CDS.502 and bin1_IDBA_re-assembly_contigs.fa_assembly.RAST.CDS.502_mRNA
2. ATP:lipoate adenylyltransferase, EC 2.7.7.63
   ATP + (R)-Lipoic acid => PPi + Lipoyl-AMP  (cytosol)
   Genes: bin1_IDBA_re-assembly_contigs.fa_assembly.RAST.CDS.502 and bin1_IDBA_re-assembly_contigs.fa_assembly.RAST.CDS.502_mRNA

Murein Biosynthesis
1. murein D,D-carboxypeptidase (murein5p4p) (periplasm), EC 3.4.16.4
   H2O + two linked disacharide pentapeptide and tetrapeptide murein units (uncrosslinked, middle of chain) <=> D-Alanine + two linked disacharide tetrapeptide murein units (uncrosslinked, middle of chain)  (cytosol)
   Genes: bin1_IDBA_re-assembly_contigs.fa_assembly.RAST.CDS.973_mRNA and bin1_IDBA_re-assembly_contigs.fa_assembly.RAST.CDS.1575 and bin1_IDBA_re-assembly_contigs.fa_assembly.RAST.CDS.1575_mRNA and bin1_IDBA_re-assembly_contigs.fa_assembly.RAST.CDS.1629 and bin1_IDBA_re-assembly_contigs.fa_assembly.RAST.CDS.973 and bin1_IDBA_re-assembly_contigs.fa_assembly.RAST.CDS.1629_mRNA
2. murein D,D-carboxypeptidase (murein5px4p) (periplasm), EC 3.4.16.4
   H2O + two disacharide linked murein units, pentapeptide crosslinked tetrapeptide (A2pm->D-ala) (middle of chain) <=> D-Alanine + two disacharide linked murein units, tetrapeptide corsslinked tetrapeptide (A2pm->D-ala) (middle of chain)  (cytosol)
   Genes: bin1_IDBA_re-assembly_contigs.fa_assembly.RAST.CDS.973_mRNA and bin1_IDBA_re-assembly_contigs.fa_assembly.RAST.CDS.1575 and bin1_IDBA_re-assembly_contigs.fa_assembly.RAST.CDS.1575_mRNA and bin1_IDBA_re-assembly_contigs.fa_assembly.RAST.CDS.1629 and bin1_IDBA_re-assembly_contigs.fa_assembly.RAST.CDS.973 and bin1_IDBA_re-assembly_contigs.fa_assembly.RAST.CDS.1629_mRNA

superoxide radicals degradation
1. Superoxide:superoxide oxidoreductase, EC 1.15.1.1
   O2 + H2O2 => 2 H+ + 2 O2-  (cytosol)
   Genes: bin1_IDBA_re-assembly_contigs.fa_assembly.RAST.CDS.338_mRNA and bin1_IDBA_re-assembly_contigs.fa_assembly.RAST.CDS.338

Lysine degradation
1. L-Lysine 2,3-aminomutase, EC 5.4.3.2
   L-Lysine <=> L-beta-Lysine  (cytosol)
   Genes: bin1_IDBA_re-assembly_contigs.fa_assembly.RAST.CDS.255 and bin1_IDBA_re-assembly_contigs.fa_assembly.RAST.CDS.255_mRNA
2. 6-Amino-2-oxohexanoate cyclation
   2-Oxo-6-aminocaproate => H2O + H+ + delta1-Piperideine-2-carboxylate  (cytosol)

Transport, Vacuolar
1. Aspartate-H+ symport
   L-Aspartate [extracellular space] + H+ [extracellular space] <=> L-Aspartate [cytosol] + H+ [cytosol]
   Genes: bin1_IDBA_re-assembly_contigs.fa_assembly.RAST.CDS.1301
2. GLUt2
   L-Glutamate [extracellular space] + H+ [extracellular space] <=> L-Glutamate [cytosol] + H+ [cytosol]
   Genes: bin1_IDBA_re-assembly_contigs.fa_assembly.RAST.CDS.1301

Citric Acid Cycle
1. fumarate reductase, EC 1.3.99.1
   Fumarate + Menaquinol 8 <=> Succinate + Menaquinone 8  (cytosol)
   Genes: bin1_IDBA_re-assembly_contigs.fa_assembly.RAST.CDS.1615 and bin1_IDBA_re-assembly_contigs.fa_assembly.RAST.CDS.1615_mRNA
2. fumarate reductase, EC 1.3.99.1
   Fumarate + 2-Demethylmenaquinol 8 <=> Succinate + 2-Demethylmenaquinone 8  (cytosol)
   Genes: bin1_IDBA_re-assembly_contigs.fa_assembly.RAST.CDS.1615 and bin1_IDBA_re-assembly_contigs.fa_assembly.RAST.CDS.1615_mRNA

Respiration
1. polyphosphate kinase, EC 2.7.4.1
   ATP + Phosphate <=> ADP + PPi  (cytosol)
   Genes: bin1_IDBA_re-assembly_contigs.fa_assembly.RAST.CDS.678 and bin1_IDBA_re-assembly_contigs.fa_assembly.RAST.CDS.678_mRNA

Oxidoreduction of electron transfer metabolites
1. NADH dehydrogenase (ubiquinone-8 & 3.5 protons), EC 1.6.5.3
   NADH [cytosol] + 4.5 H+ [cytosol] + Ubiquinone-8 [cytosol] => NAD [cytosol] + 3.5 H+ [extracellular space] + Ubiquinol-8 [cytosol]
   Genes: bin1_IDBA_re-assembly_contigs.fa_assembly.RAST.CDS.1740 and bin1_IDBA_re-assembly_contigs.fa_assembly.RAST.CDS.1740_mRNA

rubber biosynthesis
1. Farnesyl diphosphate:Isopentenyl diphosphate farnesyl cistransferase, EC 2.5.1.-
   Isopentenyldiphosphate + Farnesyldiphosphate => PPi + H+ + trans,trans,cis-Geranylgeranyl diphosphate  (cytosol)
   Genes: bin1_IDBA_re-assembly_contigs.fa_assembly.RAST.CDS.10_mRNA and bin1_IDBA_re-assembly_contigs.fa_assembly.RAST.CDS.10

Tryptophan metabolism
1. L-tryptophan indole-lyase (deaminating; pyruvate-forming), EC 4.1.99.1
   H2O + L-Tryptophan => NH3 + Pyruvate + indol  (cytosol)
   Genes: bin1_IDBA_re-assembly_contigs.fa_assembly.RAST.CDS.1489 and bin1_IDBA_re-assembly_contigs.fa_assembly.RAST.CDS.1489_mRNA and bin1_IDBA_re-assembly_contigs.fa_assembly.RAST.CDS.214_mRNA and bin1_IDBA_re-assembly_contigs.fa_assembly.RAST.CDS.214
2. rxn02989
   2-Amino-3-carboxymuconate semialdehyde => H2O + Quinolinate  (cytosol)

glycerol degradation V
1. Phosphoenolpyruvate:glycerone phosphotransferase, EC 2.7.1.121
   Phosphoenolpyruvate + Glycerone <=> Pyruvate + Glycerone-phosphate  (cytosol)
   Genes: bin1_IDBA_re-assembly_contigs.fa_assembly.RAST.CDS.377_mRNA and bin1_IDBA_re-assembly_contigs.fa_assembly.RAST.CDS.377

Tyrosine metabolism
1. 4-fumarylacetoacetate fumarylhydrolase, EC 3.7.1.2
   H+ + Fumarate + Acetoacetate <=> H2O + Fumarylacetoacetate  (cytosol)
   Genes: bin1_IDBA_re-assembly_contigs.fa_assembly.RAST.CDS.962_mRNA and bin1_IDBA_re-assembly_contigs.fa_assembly.RAST.CDS.962

adenosylcobalamin biosynthesis II (aerobic)
1. S-adenosyl-L-methionine:uroporphyrinogen-III C-methyltransferase, EC 2.1.1.107
   S-Adenosyl-L-methionine + UroporphyrinogenIII <=> S-Adenosyl-homocysteine + H+ + Precorrin 1  (cytosol)
   Genes: bin1_IDBA_re-assembly_contigs.fa_assembly.RAST.CDS.609
2. S-adenosyl-L-methionine:precorrin-1 C-methyltransferase, EC 2.1.1.107
   S-Adenosyl-L-methionine + Precorrin 1 <=> S-Adenosyl-homocysteine + Precorrin 2  (cytosol)
   Genes: bin1_IDBA_re-assembly_contigs.fa_assembly.RAST.CDS.609

D-Alanine metabolism
1. alanine racemase, EC 5.1.1.1
   L-Alanine <=> D-Alanine  (cytosol)
   Genes: (bin1_IDBA_re-assembly_contigs.fa_assembly.RAST.CDS.638 and bin1_IDBA_re-assembly_contigs.fa_assembly.RAST.CDS.638_mRNA) or (bin1_IDBA_re-assembly_contigs.fa_assembly.RAST.CDS.235 and bin1_IDBA_re-assembly_contigs.fa_assembly.RAST.CDS.235_mRNA)
2. D-AlanineD-Alanine ligase (ADP-forming), EC 6.3.2.4
   ATP + 2 D-Alanine => ADP + Phosphate + H+ + Ala-Ala  (cytosol)
   Genes: bin1_IDBA_re-assembly_contigs.fa_assembly.RAST.CDS.1459_mRNA and bin1_IDBA_re-assembly_contigs.fa_assembly.RAST.CDS.1459

aerobic respiration I (cytochrome c)
1. dihydronicotinamide adenine dinucleotide-coenzyme Q reductase, EC 1.6.5.2, 1.6.5.3, 1.6.5.9
   NADH + H+ + Ubiquinone-8 => NAD + Ubiquinol-8  (cytosol)
   Genes: bin1_IDBA_re-assembly_contigs.fa_assembly.RAST.CDS.1595
2. fumarate reductase complex (i.e. FRD, involved in anaerobic respiration, repressed in aerobic respiration), EC 1.3.5.1, 1.3.99.1
   Succinate + Ubiquinone-8 => Fumarate + Ubiquinol-8  (cytosol)
   Genes: bin1_IDBA_re-assembly_contigs.fa_assembly.RAST.CDS.1615 and bin1_IDBA_re-assembly_contigs.fa_assembly.RAST.CDS.1615_mRNA

ophiobolin F biosynthesis
1. geranylgeranyl-diphosphate:isopentenyl-diphosphate transtransferase, EC 2.5.1.81
   Isopentenyldiphosphate + Geranylgeranyl diphosphate => PPi + H+ + pendp  (cytosol)
   Genes: bin1_IDBA_re-assembly_contigs.fa_assembly.RAST.CDS.602 and bin1_IDBA_re-assembly_contigs.fa_assembly.RAST.CDS.602_mRNA

phenylmercury acetate degradation
1. Hg:NADP+ oxidoreductase, EC 1.16.1.1
   NADP + Hg <=> NADPH + H+ + Hg2+  (cytosol)
   Genes: bin1_IDBA_re-assembly_contigs.fa_assembly.RAST.CDS.1290

Quinone Biosynthesis
1. PPTT, EC 2.5.1.-, 2.5.1.33
   Isopentenyldiphosphate + pendp => PPi + H+ + all-trans-Hexaprenyl diphosphate  (cytosol)
   Genes: bin1_IDBA_re-assembly_contigs.fa_assembly.RAST.CDS.602 and bin1_IDBA_re-assembly_contigs.fa_assembly.RAST.CDS.602_mRNA

Selenocompound metabolism
1. ATP:selenide, water phosphotransferase, EC 2.7.9.3
   H2O + ATP + Selenide => Phosphate + AMP + 2 H+ + Selenophosphate  (cytosol)
   Genes: bin1_IDBA_re-assembly_contigs.fa_assembly.RAST.CDS.1005

Carbon fixation pathways in prokaryotes
1. Succinate:(acceptor) oxidoreductase, EC 1.3.99.1
   FAD + Succinate + H+ => Fumarate + FADH2  (cytosol)
   Genes: bin1_IDBA_re-assembly_contigs.fa_assembly.RAST.CDS.1615 and bin1_IDBA_re-assembly_contigs.fa_assembly.RAST.CDS.1615_mRNA

Nucleotide Metabolism
1. adenylate kinase (Inorganic triphosphate)
   AMP + Triphosphate <=> ADP + PPi  (cytosol)
   Genes: bin1_IDBA_re-assembly_contigs.fa_assembly.RAST.CDS.171_mRNA and bin1_IDBA_re-assembly_contigs.fa_assembly.RAST.CDS.171

beta-Alanine metabolism
1. 3-aminopropanal:NAD+ oxidoreductase, EC 1.2.1.5, 1.2.1.-, 1.2.1.3, 1.2.1.19
   NADH + 2 H+ + beta-Alanine <=> H2O + NAD + 3-Aminopropanal  (cytosol)
   Genes: bin1_IDBA_re-assembly_contigs.fa_assembly.RAST.CDS.1101 and bin1_IDBA_re-assembly_contigs.fa_assembly.RAST.CDS.770 and bin1_IDBA_re-assembly_contigs.fa_assembly.RAST.CDS.1101_mRNA and bin1_IDBA_re-assembly_contigs.fa_assembly.RAST.CDS.770_mRNA

9-decynoate biosynthesis
1. acyl-[acyl-carrier-protein] synthetase  (n-C10:0), EC 6.2.1.20
   ATP + Decanoate + ACP => PPi + AMP + H+ + Decanoyl-ACP  (cytosol)
   Genes: bin1_IDBA_re-assembly_contigs.fa_assembly.RAST.CDS.1393 and bin1_IDBA_re-assembly_contigs.fa_assembly.RAST.CDS.1393_mRNA

sedoheptulose bisphosphate bypass
1. ATP:Sedoheptulose 7-phosphate 1-phosphotransferase, EC 2.7.1.11
   ATP + Sedoheptulose7-phosphate => ADP + H+ + Sedoheptulose 1,7-bisphosphate  (cytosol)
   Genes: bin1_IDBA_re-assembly_contigs.fa_assembly.RAST.CDS.515 and bin1_IDBA_re-assembly_contigs.fa_assembly.RAST.CDS.515_mRNA

pyruvate fermentation to ethanol II
1. pyruvate carboxy-lyase (acetaldehyde-forming), EC 4.1.1.1
   Pyruvate + H+ => CO2 + Acetaldehyde  (cytosol)
   Genes: bin1_IDBA_re-assembly_contigs.fa_assembly.RAST.CDS.1587

Phenylalanine metabolism
1. L-Phenylalanine:2-oxoglutarate aminotransferase, EC 2.6.1.57, 2.6.1.1, 2.6.1.5, 2.6.1.9, 2.6.1.58
   2-Oxoglutarate + L-Phenylalanine <=> L-Glutamate + Phenylpyruvate  (cytosol)
   Genes: (bin1_IDBA_re-assembly_contigs.fa_assembly.RAST.CDS.1000_mRNA and bin1_IDBA_re-assembly_contigs.fa_assembly.RAST.CDS.1000 and bin1_IDBA_re-assembly_contigs.fa_assembly.RAST.CDS.92 and bin1_IDBA_re-assembly_contigs.fa_assembly.RAST.CDS.30 and bin1_IDBA_re-assembly_contigs.fa_assembly.RAST.CDS.407 and bin1_IDBA_re-assembly_contigs.fa_assembly.RAST.CDS.30_mRNA) or bin1_IDBA_re-assembly_contigs.fa_assembly.RAST.CDS.92 or (bin1_IDBA_re-assembly_contigs.fa_assembly.RAST.CDS.555 and bin1_IDBA_re-assembly_contigs.fa_assembly.RAST.CDS.555_mRNA)

base-degraded thiamine salvage
1. 4-amino-5-aminomethyl-2-methylpyrimidine aminohydrolase, EC 3.5.99.2
   NH3 + Toxopyrimidine => H2O + H+ + (4-amino-2-methylpyrimidin-5-yl)methanaminium  (cytosol)
   Genes: bin1_IDBA_re-assembly_contigs.fa_assembly.RAST.CDS.921

cytidylyl molybdenum cofactor biosynthesis
1. molybdenum cofactor cytidylyltransferase, EC 2.7.7.76
   CTP + Mo-molybdopterin <=> PPi + MCD  (cytosol)
   Genes: bin1_IDBA_re-assembly_contigs.fa_assembly.RAST.CDS.1432

pyruvate fermentation to acetate and lactate I
1. pyruvate:NAD+ 2-oxidoreductase (CoA-acetylating), EC 1.2.1.-, 1.2.4.1, 1.8.1.4, 2.3.1.12
   NAD + CoA + Pyruvate => NADH + CO2 + Acetyl-CoA  (cytosol)
   Genes: bin1_IDBA_re-assembly_contigs.fa_assembly.RAST.CDS.1381 and bin1_IDBA_re-assembly_contigs.fa_assembly.RAST.CDS.1381_mRNA

S-methyl-5'-thioadenosine degradation III
1. S-methyl-5'-thioadenosine amidohydrolase, EC 3.5.4.31
   H2O + H+ + 5-Methylthioadenosine <=> NH3 + 5'-Deoxy-5'-methylthioinosine  (cytosol)
   Genes: bin1_IDBA_re-assembly_contigs.fa_assembly.RAST.CDS.299 or bin1_IDBA_re-assembly_contigs.fa_assembly.RAST.CDS.299

superpathway of branched chain amino acid biosynthesis
1. (R)-2,3-Dihydroxy-3-methylbutanoate:NADP+ oxidoreductase (isomerizing), EC 1.1.1.86
   NADP + (2R)-2,3-dihydroxy-3-methylbutanoate <=> NADPH + H+ + (2S)-2-hydroxy-2-methyl-3-oxobutanoate  (cytosol)
   Genes: bin1_IDBA_re-assembly_contigs.fa_assembly.RAST.CDS.1180 and bin1_IDBA_re-assembly_contigs.fa_assembly.RAST.CDS.1180_mRNA

thiamine diphosphate biosynthesis I (E. coli)
1. thiamin phosphate synthase, EC 2.5.1.3
   2 H+ + 4-Amino-2-methyl-5-diphosphomethylpyrimidine + (2R,5Z)-4-methyl-5-[2-(phosphonatooxy)ethylidene]-2,5-dihydro-1,3-thiazole-2-carboxylate => CO2 + PPi + Thiamine phosphate  (cytosol)
   Genes: bin1_IDBA_re-assembly_contigs.fa_assembly.RAST.CDS.1860_mRNA and bin1_IDBA_re-assembly_contigs.fa_assembly.RAST.CDS.1860

methylerythritol phosphate pathway I
1. [c0], EC 1.17.7.3
   H2O + 1-Hydroxy-2-methyl-2-butenyl 4-diphosphate + Oxidized-flavodoxins <=> 2 H+ + 2-C-methyl-D-erythritol2-4-cyclodiphosphate + Reduced-flavodoxins  (cytosol)
   Genes: bin1_IDBA_re-assembly_contigs.fa_assembly.RAST.CDS.13_mRNA and bin1_IDBA_re-assembly_contigs.fa_assembly.RAST.CDS.13

Entner-Doudoroff pathway III (semi-phosphorylative)
1. RXN-3443, EC 1.2.1.3
   H2O + NAD + Glyceraldehyde3-phosphate => NADH + 2 H+ + 3-Phosphoglycerate  (cytosol)
   Genes: bin1_IDBA_re-assembly_contigs.fa_assembly.RAST.CDS.1101 and bin1_IDBA_re-assembly_contigs.fa_assembly.RAST.CDS.770 and bin1_IDBA_re-assembly_contigs.fa_assembly.RAST.CDS.1101_mRNA and bin1_IDBA_re-assembly_contigs.fa_assembly.RAST.CDS.770_mRNA

thioredoxin pathway
1. NADPH-thioredoxin reductase, EC 1.8.1.9
   NADP + Red-Thioredoxin <=> NADPH + H+ + Ox-Thioredoxin  (cytosol)
   Genes: bin1_IDBA_re-assembly_contigs.fa_assembly.RAST.CDS.1135 and bin1_IDBA_re-assembly_contigs.fa_assembly.RAST.CDS.1135_mRNA

thiazole biosynthesis I (facultative anaerobic bacteria)
1. [c0]
   C15812 + Adenylated-ThiS-Proteins + 2 Reducedferredoxin => AMP + Sulfur-Carrier-Proteins-ThiI + C-terminal Gly-NH-CH(2)-C(O)SH residue + 2 Oxidizedferredoxin  (cytosol)
   Genes: bin1_IDBA_re-assembly_contigs.fa_assembly.RAST.CDS.688_mRNA and bin1_IDBA_re-assembly_contigs.fa_assembly.RAST.CDS.688

glycogen degradation I
1. maltodextrin phosphorylase, EC 2.4.1.1
   Phosphate + Maltotetraose <=> Glucose-1-phosphate + Amylotriose  (cytosol)
   Genes: bin1_IDBA_re-assembly_contigs.fa_assembly.RAST.CDS.1461_mRNA and bin1_IDBA_re-assembly_contigs.fa_assembly.RAST.CDS.1461 and bin1_IDBA_re-assembly_contigs.fa_assembly.RAST.CDS.1016_mRNA and bin1_IDBA_re-assembly_contigs.fa_assembly.RAST.CDS.1016

thiazole component of thiamine diphosphate biosynthesis I
1. cysteine:[ThiI sulfur-carrier protein]-L-cysteine sulfurtransferase desulfurase
   L-Cysteine + Sulfur-Carrier-Proteins-ThiI => L-Alanine + C15812  (cytosol)
   Genes: bin1_IDBA_re-assembly_contigs.fa_assembly.RAST.CDS.1069 and bin1_IDBA_re-assembly_contigs.fa_assembly.RAST.CDS.1928 and bin1_IDBA_re-assembly_contigs.fa_assembly.RAST.CDS.1131_mRNA and bin1_IDBA_re-assembly_contigs.fa_assembly.RAST.CDS.1069_mRNA and bin1_IDBA_re-assembly_contigs.fa_assembly.RAST.CDS.1131 and bin1_IDBA_re-assembly_contigs.fa_assembly.RAST.CDS.1928_mRNA

Transport, Nuclear
1. Ammonia transport via diffusion
   NH3 [extracellular space] <=> NH3 [cytosol]

Nucleotide Salvage Pathway
1. ATP aminohydrolase, EC 3.5.4.18
   H2O + ATP + H+ => NH3 + ITP  (cytosol)

Transport, Endoplasmic Reticular
1. O2 transport via diffusion
   O2 [extracellular space] => O2 [cytosol]

aminopropanol phosphate biosynthesis II
1. L-2-amino-3-oxobutanoate decarboxylation (spontaneous)
   H+ + L-2-Amino-acetoacetate => CO2 + Aminoacetone  (cytosol)

L-lysine degradation VII
1. RXN-8243
   H2O2 + 2-Oxo-6-aminocaproate => H2O + CO2 + 5-Aminopentanoate  (cytosol)

Transport, Mitochondrial
1. acetaldehyde transport via diffusion (extracellular to periplasm)
   Acetaldehyde [cytosol] <=> Acetaldehyde [extracellular space]

superpathway of (Kdo)2-lipid A biosynthesis
1. D-arabinose-5-phosphate aldose-ketose-isomerase, EC 5.3.1.13
   D-Ribulose5-phosphate => D-Arabinose5-phosphate  (cytosol)

Threonine and Lysine Metabolism
1. diaminopimelate dehydrogenase
   NADPH + NH3 + 2 H+ + tetrahydrodipicolinate => NADP + meso-2,6-Diaminopimelate  (cytosol)

Fatty acid elongation
1. fatty-acyl-CoA synthase (n-C18:0CoA)
   2 NADPH + 3 H+ + Malonyl-CoA + Palmitoyl-CoA => strcoa + H2O + 2 NADP + CoA + CO2  (cytosol)

Fatty Acid Degradation
1. Acetyl-CoA:acetyl-CoA C-acetyltransferase, EC 2.3.1.9
   2 Acetyl-CoA => Acetoacetyl-CoA + CoA  (cytosol)

superpathway of phospholipid biosynthesis I (bacteria)
1. acyl-CoA:sn-glycerol-3-phosphate 1-O-acyltransferase, EC 2.3.1.15
   Glycerol-3-phosphate + strcoa => CoA + 1-octadecanoyl-sn-glycerol 3-phosphate  (cytosol)

Synthesis and degradation of ketone bodies
1. acetyl-CoA:acetoacetyl-CoA C-acetyltransferase (thioester-hydrolysing, carboxymethyl-forming), EC 2.3.3.10, 4.1.3.5
   H2O + Acetyl-CoA + Acetoacetyl-CoA => HMG-CoA + CoA + H+  (cytosol)

glycine betaine biosynthesis IV (from glycine)
1. S-adenosyl-L-methionine:N,N-dimethylglycine N-methyltransferase, EC 2.1.1.-, 2.1.1.161, 2.1.1.157, 2.1.1.162
   S-Adenosyl-homocysteine + H+ + BET => S-Adenosyl-L-methionine + Dimethylglycine  (cytosol)
2. S-adenosyl-L-methionine:sarcosine N-methyltransferase, EC 2.1.1.-, 2.1.1.156, 2.1.1.157, 2.1.1.162
   Dimethylglycine + S-Adenosyl-homocysteine + H+ => Sarcosine + S-Adenosyl-L-methionine  (cytosol)